model_modified (SysBioChalmers/EnzymeConstrained_humanModels): Starch and sucrose metabolism
Organism: Homo sapiens
35 reactions and 13 genes.

reaction | equation | compartment | EC | gene rule | PMID
HMR_4122 | H2O + 2 NAD+ + UDP-glucose -> 3 H+ + 2 NADH + UDP-glucuronate | cytosol | 1.1.1.22 | UGDH | 9737970, 9850599
HMR_4837 | H2O + trehalose -> 2 glucose | extracellular | 3.2.1.28 | PGGHG | 5125320, 8222277, 8773341, 9427547
HMR_9727 | UDP-glucose -> UDP + glycogen | cytosol | 2.4.1.11 | GYS1 or PPP1R3B | -
HMR_8568 | H2O + maltodecaose -> fructose + maltononaose | cytosol | 3.2.1.1 | AMY2B | -
HMR_8570: Alpha-Amylase | 2 H2O + maltononaose -> 2 fructose + maltoheptaose | cytosol | 3.2.1.1 | AMY2B | -
HMR_8572: Alpha-Amylase | H2O + maltoheptaose -> fructose + maltohexaose | cytosol | 3.2.1.1 | AMY2B | -
HMR_8574: Alpha-Amylase | H2O + maltohexaose -> fructose + maltopentaose | cytosol | 3.2.1.1 | AMY2B | -
HMR_8576: Alpha-Amylase | H2O + maltopentaose -> fructose + maltotetraose | cytosol | 3.2.1.1 | AMY2B | -
HMR_8578: Alpha-Amylase | H2O + maltotetraose -> fructose + maltotriose | cytosol | 3.2.1.1 | AMY2B | -
HMR_8591 | H2O + maltotriose -> glucose + maltose | cytosol | 3.2.1.20 | GANC | -
HMR_8582: Alpha-Amylase | H2O + maltose -> 2 fructose | cytosol | 3.2.1.1 | AMY2B | -
HMR_8587 | H2O + maltose -> 2 glucose | cytosol | 3.2.1.20 | GANC | -
HMR_8580: Alpha-Amylase | H2O + maltotriose -> fructose + maltose | cytosol | 3.2.1.1 | AMY2B | -
HMR_8569 | H2O + maltodecaose -> glucose + maltononaose | extracellular | 3.2.1.1 | AMY2B | -
HMR_8571: Alpha-Amylase | 2 H2O + maltononaose -> 2 glucose + maltoheptaose | extracellular | 3.2.1.1 | AMY2B | -
HMR_8573: Alpha-Amylase | H2O + maltoheptaose -> glucose + maltohexaose | extracellular | 3.2.1.1 | AMY2B | -
HMR_8575: Alpha-Amylase | H2O + maltohexaose -> glucose + maltopentaose | extracellular | 3.2.1.1 | AMY2B | -
HMR_8577: Alpha-Amylase | H2O + maltopentaose -> glucose + maltotetraose | extracellular | 3.2.1.1 | AMY2B | -
HMR_8579: Alpha-Amylase | H2O + maltotetraose -> glucose + maltotriose | extracellular | 3.2.1.1 | AMY2B | -
HMR_8581 | H2O + maltotriose -> glucose + maltose | extracellular | 3.2.1.1 | AMY2B | -
HMR_3989 | H2O + maltose -> 2 glucose | extracellular | 3.2.1.20 | CAPN3 or GAA or GANC | 1885588, 2141837, 3128290, 6362728, 7358666
HMR_8592 | H2O + maltotriose -> glucose + maltose | lysosome | 3.2.1.20 | GAA | -
HMR_8589 | H2O + maltose -> 2 glucose | lysosome | 3.2.1.20 | GAA | -
AMY2e: Alpha-Amylase, Extracellular (Glygn2 -> Glygn4) | 8 H2O + glycogenin G4G7 -> 8 glucose + Glycogen, Structure 4 (Glycogenin-1,6-{2[1,4-Glc], [1,4-Glc]}) | extracellular | 3.2.1.1 | SLC3A2 or AMY2B | -
TREH: Alpha, Alpha-Trehalase | H2O + trehalose -> 2 glucose | cytosol | 3.2.1.28 | PGGHG | -
HMR_5395 | glycogenin + 8 UDP-glucose -> glycogenin G8 + 8 UDP | cytosol | 2.4.1.186 | GYG1 | 12133002, 4475632, 5810070
HMR_5396 | glycogenin G8 + 3 UDP-glucose -> glycogenin G11 + 3 UDP | cytosol | 2.4.1.11 | GYS1 or GYG1 | 12133002, 4475632, 5810070
HMR_5397 | glycogenin G11 -> glycogenin G4G7 | cytosol | 2.4.1.18 | GBE1 | 12133002, 4475632, 5810070
HMR_5398 | glycogenin G4G7 + 3 Pi -> 3 glucose-1-phosphate + glycogenin G4G4 | cytosol | 2.4.1.1 | PYGB | 12133002, 4475632, 5810070
HMR_5399 | glycogenin G4G4 -> glycogenin G7G1 | cytosol | 2.4.1.25 | AGL | 12133002, 4475632, 5810070
HMR_5400 | glycogenin G7G1 + H2O -> glucose + glycogenin G7 | cytosol | 3.2.1.33 | AGL | 12133002, 4475632, 5810070
HMR_5401 | glycogenin G7 + 7 Pi -> 7 glucose-1-phosphate + glycogenin | cytosol | 2.4.1.1 | PYGB | 12133002, 4475632, 5810070
GLPASE2: Glycogen Phosphorylase (Amyls -> Glc-D) | glycogenin G7 + 7 H2O -> 7 glucose + Tyr-194 Of Apo-Glycogenin Protein (Primer For Glycogen Synthesis) | cytosol | 2.4.1.1 | PYGB | 3346228
GGNG: Glycogenin Self-Glucosylation | 8 UDP-glucose + Tyr-194 Of Apo-Glycogenin Protein (Primer For Glycogen Synthesis) -> glycogenin + 8 H+ + 8 UDP | cytosol | - | GYS1 and GYG1 | 15238248, 8602861, 9857012
GLDBRAN: Glycogen Debranching Enzyme | glycogenin G4G4 + H2O -> glucose + glycogenin G7 | cytosol | 3.2.1.33 | AGL | 1374391